Cardiolipin Biosynthesis CL(12:0/18:2(9Z,11Z)/a-21:0/i-24:0) (SMP0265705)

Organism: Mus musculus
Category: Metabolite Pathway / Metabolic

Description:
Cardiolipin (CL) is an important component of the inner mitochondrial membrane where it constitutes about 20% of the total lipid composition. It is essential for the optimal function of numerous enzymes that are involved in mitochondrial energy metabolism (Wikipedia). Cardiolipin biosynthesis occurs mainly in the mitochondria, but there also exists an alternative synthesis route for CDP-diacylglycerol that takes place in the endoplasmic reticulum. This second route may supplement this pathway. All membrane-localized enzymes are coloured dark green in the image. First, dihydroxyacetone phosphate (or glycerone phosphate) from glycolysis is used by the cytosolic enzyme glycerol-3-phosphate dehydrogenase [NAD(+)] to synthesize sn-glycerol 3-phosphate. Second, the mitochondrial outer membrane enzyme glycerol-3-phosphate acyltransferase esterifies an acyl-group to the sn-1 position of sn-glycerol 3-phosphate to form 1-acyl-sn-glycerol 3-phosphate (lysophosphatidic acid or LPA). Third, the enzyme 1-acyl-sn-glycerol-3-phosphate acyltransferase converts LPA into phosphatidic acid (PA or 1,2-diacyl-sn-glycerol 3-phosphate) by esterifying an acyl-group to the sn-2 position of the glycerol backbone. PA is then transferred to the inner mitochondrial membrane to continue cardiolipin synthesis. Fourth, magnesium-dependent phosphatidate cytidylyltransferase catalyzes the conversion of PA into CDP-diacylglycerol. Fifth, CDP-diacylglycerol--glycerol-3-phosphate 3-phosphatidyltransferase synthesizes phosphatidylglycerophosphate (PGP). Sixth, phosphatidylglycerophosphatase and protein-tyrosine phosphatase dephosphorylates PGP to form phosphatidylglycerol (PG). Last, cardiolipin synthase catalyzes the synthesis of cardiolipin by transferring a phosphatidyl group from a second CDP-diacylglycerol to PG. It requires a divalent metal cation cofactor.

References:
PMID 3027100, PMID 3755721, PMID 3015943, PMID 1721057, PMID 16682971, PMID 16141072